One subsystem of AGORA2 Pseudomonas aeruginosa XMG, a genome-scale metabolic model of Pseudomonas aeruginosa XMG, version 2.01: 30 reactions and 35 genes.
Reactions are grouped by the subsystem they have in other AGORA2 strains.

1. S-Adenosyl-L-methionine:zymosterol C-methyltransferase
   S-Adenosyl-L-methionine + zymosterol <=> S-Adenosyl-L-homocysteine + Fecosterol + proton  (cytoplasm)
   Genes: W9W_RS0122935 or WP_003110588.1 or WP_003117224.1

2. S-Adenosyl-L-methionine: Cycloartenol Methyltransferase
   S-Adenosyl-L-methionine + Cycloartenol <=> 24-Methylenecycloartanol + S-Adenosyl-L-homocysteine + proton  (cytoplasm)
   Genes: WP_003117224.1 or WP_003110588.1 or W9W_RS0122935

3. S-Adenosyl-L-methionine:cytochrome-c-L-lysine N6-methyltransferase
   Protein N6,N6-dimethyl-L-lysine + S-Adenosyl-L-methionine <=> Protein N6,N6,N6-trimethyl-L-lysine + S-Adenosyl-L-homocysteine  (cytoplasm)
   Genes: W9W_RS0102355

4. S-Adenosyl-L-methionine:calmodulin-L-lysine N6-methyltransferase
   S-Adenosyl-L-methionine + Calmodulin L-lysine <=> S-Adenosyl-L-homocysteine + Calmodulin N6-methyl-L-lysine + proton  (cytoplasm)
   Genes: W9W_RS0102355

5. S-adenosyl-L-methionine:16-methoxy-2,3-dihydro-3-hydroxytabersonine N-methyltransferase
   16-Methoxy-2,3-dihydro-3-hydroxytabersonine + S-Adenosyl-L-methionine <=> S-Adenosyl-L-homocysteine + Deacetoxyvindoline + proton  (cytoplasm)
   Genes: W9W_RS0107610 or W9W_RS0114395 or WP_003087450.1 or WP_003095147.1

6. S-Adenosyl-L-methionine:5,7,4-trihydroxyflavone 4-O-methyltransferase
   S-Adenosyl-L-methionine + Apigenin <=> Acacetin + S-Adenosyl-L-homocysteine + proton  (cytoplasm)
   Genes: W9W_RS0114525 or W9W_RS30800

7. 2,7-dihydroxy-4-methoxyisoflavanone hydro-lyase
   2,7-Dihydroxy-4-methoxyisoflavanone <=> Formononetin + Water  (cytoplasm)
   Genes: WP_003103182.1

8. Deoxylimonate A-ring-lactonohydrolase
   Deoxylimonate + Water <=> Deoxylimononic acid D-ring-lactone + proton  (cytoplasm)
   Genes: W9W_RS0112515 or WP_003451500.1 or W9W_RS0127070 or WP_017002200.1

9. Malonyl-CoA:flavonol-3-O-beta-D-glucoside malonyltransferase
   Flavonol 3-O-D-glucoside + Malonyl-CoA <=> Coenzyme A + Flavonol 3-O-(6-O-malonyl-beta-D-glucoside)  (cytoplasm)
   Genes: WP_017001757.1

10. malonyl-CoA:flavonol-3-O-beta-D-glucoside 6-O-malonyltransferase
   Isotrifoliin + Malonyl-CoA <=> Coenzyme A + Quercetin 3-O-malonylglucoside  (cytoplasm)
   Genes: WP_017001757.1

11. hydroxycinnamoyl-CoA:anthocyanidin 3,5-diglucoside 5-O-glucoside-6-O-hydroxycinnamoyltransferase
   Caffeoyl-CoA + Pelargonidin 3,5-di-beta-D-glucoside <=> Coenzyme A + proton + Pelargonidin 3-glucoside 5-caffeoylglucoside  (cytoplasm)
   Genes: W9W_RS0114590

12. hydroxycinnamoyl-CoA:anthocyanidin 3,5-diglucoside 5-O-glucoside-6-O-hydroxycinnamoyltransferase
   Caffeoyl-CoA + Delphinidin 3,5-diglucoside <=> Coenzyme A + Delphinidin 3-glucoside 5-caffoyl-glucoside + proton  (cytoplasm)
   Genes: W9W_RS0114590

13. hydroxycinnamoyl-CoA:anthocyanidin 3,5-diglucoside 5-O-glucoside-6-O-hydroxycinnamoyltransferase
   4-coumaroyl-CoA(4-) + Pelargonidin 3,5-di-beta-D-glucoside <=> Pelargonidin 3-O-beta-D-glucoside 5-O-(6-coumaroyl-beta-D-glucoside) + Coenzyme A  (cytoplasm)
   Genes: W9W_RS0114590

14. hydroxycinnamoyl-CoA:anthocyanidin 3,5-diglucoside 5-O-glucoside-6-O-hydroxycinnamoyltransferase
   4-coumaroyl-CoA(4-) + Delphinidin 3,5-diglucoside <=> Delphinidin 3-O-beta-D-glucoside 5-O-(6-coumaroyl-beta-D-glucoside) + Coenzyme A  (cytoplasm)
   Genes: W9W_RS0114590

15. hydroxycinnamoyl-CoA:anthocyanidin 3,5-diglucoside 5-O-glucoside-6-O-hydroxycinnamoyltransferase
   Caffeoyl-CoA + Cyanin <=> Cyanidin 3-glucoside 5-caffeoylglucoside + Coenzyme A + proton  (cytoplasm)
   Genes: W9W_RS0114590

16. hydroxycinnamoyl-CoA:anthocyanidin 3,5-diglucoside 5-O-glucoside-6-O-hydroxycinnamoyltransferase
   4-coumaroyl-CoA(4-) + Cyanin <=> Cyanidin 3-O-beta-D-glucoside 5-O-(6-coumaroyl-beta-D-glucoside) + Coenzyme A  (cytoplasm)
   Genes: W9W_RS0114590

17. 2-hydroxy-2,3-dihydrogenistein hydro-lyase (genistein-forming)
   2-Hydroxy-2,3-dihydrogenistein <=> Genistein + Water  (cytoplasm)
   Genes: WP_003103182.1

18. Kievitone-hydrate hydro-lyase
   Kievitone hydrate <=> Water + Kievitone  (cytoplasm)
   Genes: W9W_RS0121735 or W9W_RS0120695

19. (R)-limonene,NADPH: oxygen oxidoreductase (6-hydroxylating)
   proton + (+)-Limonene + Nicotinamide adenine dinucleotide phosphate - reduced + O2 => Water + Nicotinamide adenine dinucleotide phosphate + (4S,6R)-trans-Carveol  (cytoplasm)
   Genes: WP_016263290.1

20. Malonyl-CoA:cinnamoyl-CoA malonyltransferase (cyclizing)
   Cinnamoyl-CoA + 2 proton + 3 Malonyl-CoA <=> 4 Carbon dioxide + 4 Coenzyme A + Pinosylvin  (cytoplasm)
   Genes: W9W_RS0104095

21. Malonyl-CoA:anthranilate N-malonyltransferase
   anthranilate + Malonyl-CoA <=> Coenzyme A + N-Malonylanthranilate  (cytoplasm)
   Genes: WP_003092431.1 or W9W_RS0119685

22. 4-Methylcatechol:oxygen 1,2-oxidoreductase(decyclizing)
   4-Methylcatechol + O2 <=> 3-Methyl-cis,cis-muconate + 2 proton  (cytoplasm)
   Genes: WP_003113307.1 or W9W_RS0112710

23. (R)-mandelate:NAD+ 2-oxidoreductase
   Nicotinamide adenine dinucleotide + (R)-Mandelate <=> Benzoylformate + proton + Nicotinamide adenine dinucleotide - reduced  (cytoplasm)
   Genes: W9W_RS0108755 or WP_003111187.1 or W9W_RS0112560

24. Feruloyl-CoA:quinate O-(hydroxycinnamoyl)transferase
   Feruloyl-CoA + Quinate <=> Coenzyme A + proton + O-Feruloylquinate  (cytoplasm)
   Genes: W9W_RS0129005

25. quercetin:oxygen 2,3-oxidoreductase (decyclizing)
   O2 + Quercetin <=> 2-Protocatechoylphloroglucinolcarboxylate + carbon monoxide  (cytoplasm)
   Genes: WP_003145400.1 or WP_003116397.1

26. (R)-(+)-Citronellal:NAD+ Oxidoreductase
   Water + Nicotinamide adenine dinucleotide + (R)-(+)-Citronellal <=> Citronellate + 2 proton + Nicotinamide adenine dinucleotide - reduced  (cytoplasm)
   Genes: W9W_RS0108755 or WP_003111187.1 or W9W_RS0112560

27. (S)-(-)-Citronellal:NAD+ Oxidoreductase
   Water + Nicotinamide adenine dinucleotide + (S)-3,7-Dimethyloct-6-enal <=> Citronellate + 2 proton + Nicotinamide adenine dinucleotide - reduced  (cytoplasm)
   Genes: W9W_RS0112560 or W9W_RS0108755 or WP_003111187.1

28. 2,7,4-trihydroxyisoflavanone hydro-lyase (daidzein-forming)
   2,7,4-Trihydroxyisoflavanone <=> Daidzein + Water  (cytoplasm)
   Genes: WP_003103182.1

29. thiomorpholine-3-carboxylate:NADP+ 5,6-oxidoreductase
   Nicotinamide adenine dinucleotide phosphate + Thiomorpholine 3-carboxylate <=> 3,4-Dehydrothiomorpholine-3-carboxylate + proton + Nicotinamide adenine dinucleotide phosphate - reduced  (cytoplasm)
   Genes: WP_003082483.1 or W9W_RS0124625 or WP_003089470.1 or W9W_RS0118910

30. thiomorpholine-3-carboxylate:NAD+ 5,6-oxidoreductase
   Nicotinamide adenine dinucleotide + Thiomorpholine 3-carboxylate <=> 3,4-Dehydrothiomorpholine-3-carboxylate + proton + Nicotinamide adenine dinucleotide - reduced  (cytoplasm)
   Genes: W9W_RS0124625 or WP_003082483.1 or WP_003089470.1 or W9W_RS0118910

Subsystem: Flavonoid, isoflavonoid, and polyphenol metabolism